Pentose phosphate pathway in Staphylococcus aureus subsp. aureus MW2
Subsystem of 196620.5 (emmamglass/PATHGENN), a genome-scale metabolic model of Staphylococcus aureus subsp. aureus MW2. It holds 21 reactions and 28 genes.
The model file names no subsystems; reactions are grouped by the subsystem or pathway that their identifiers have in BiGG, VMH, KEGG or MetaCyc, so a group may be only a fragment of its pathway.
Identifiers like salx:SALLE_v1c03860 are KEGG genes, often of other species, which seem to stand in for this genome's matching genes.

reaction | equation | compartment | EC | gene rule | PMID
rxn34262_c: Phosphoglucomutase | Ribose 1-phosphate ⇌ alpha-D-Ribose 5-phosphate | cytosol | 5.4.2.2, 5.4.2.7 | salx:SALLE_v1c03860 or sam:MW2411 or sau:SA0134 | -
rxn34273_c: Transketolase | D-Xylulose5-phosphate + alpha-D-Ribose 5-phosphate ⇌ Glyceraldehyde3-phosphate + Sedoheptulose7-phosphate | cytosol | 2.2.1.1 | apv:Apar_0129 or sau:SA1177 | -
rxn27536_c: D-Fructose 6-phosphate:D-glyceraldehyde-3-phosphate glycolaldehyde transferase | D-Xylulose5-phosphate + D-Erythrose4-phosphate ⇌ 6-O-phosphonato-beta-D-fructofuranose + Glyceraldehyde3-phosphate | cytosol | 2.2.1.1 | apv:Apar_0129 or sau:SA1177 | -
rxn00784_c: 2-Deoxy-D-Ribose-5-Phosphate Acetaldehyde-Lyase (D-Glyceraldehyde-3-Phosphate-Forming) | deoxyribose-5-phosphate ⇌ Acetaldehyde + Glyceraldehyde3-phosphate | cytosol | 4.1.2.4 | sam:MW0112 or sam:MW2061 | -
rxn33318_c: Transaldolase | Glyceraldehyde3-phosphate + Sedoheptulose7-phosphate ⇌ D-fructose-6-phosphate + D-Erythrose4-phosphate | cytosol | 2.2.1.2 | sah:SaurJH1_1868 | -
rxn16622_c: D-Arabino-Hex-3-Ulose-6-Phosphate Isomerase | D-arabino-6-Phospho-hex-3-ulose ⇌ 6-O-phosphonato-beta-D-fructofuranose | cytosol | 5.3.1.27 | sam:MW0526 | -
rxn01109_c: beta-D-Glucose:NADP+ 1-oxoreductase | NADP + beta-D-Glucose ⇌ Gluconolactone + NADPH + H+ | cytosol | 1.1.1.119, 1.1.1.47 | fpsz:AMR72_17290 | -
rxn01108_c: beta-D-Glucose:NAD+ 1-oxoreductase | NAD + beta-D-Glucose ⇌ NADH + H+ + Gluconolactone | cytosol | 1.1.1.118, 1.1.1.47 | fpsz:AMR72_17290 | -
rxn01107_c: D-Glucono-1,5-lactone lactonohydrolase | H2O + Gluconolactone ⇌ GLCN + H+ | cytosol | 3.1.1.17 | lyg:C1N55_02070 | -
rxn34226_c: Gluconokinase | GLCN + ATP ⇌ ADP + H+ + 6-Phospho-D-gluconate | cytosol | 2.7.1.12 | sam:MW2424 | -
rxn38009_c: Phosphogluconate Dehydrogenase (Decarboxylating) | 6-Phospho-D-gluconate + NADP ⇌ NADPH + CO2 + D-Ribulose5-phosphate | cytosol | 1.1.1.351, 1.1.1.44 | mkr:MKOR_00050 or sau:SA1342 or snu:SPNA45_01674 | -
rxn38284_c: 5-phosphoribose isomerase | ribose-5-phosphate ⇌ D-Ribulose5-phosphate | cytosol | 5.3.1.6 | sau:SA2127 or pcay:FRD00_24375 or tmt:Tmath_0186 | -
rxn03643_c: D-Arabino-Hex-3-Ulose-6-Phosphate Formaldehyde-Lyase (D-Ribulose-5-Phosphate-Forming) | Formaldehyde + D-Ribulose5-phosphate ⇌ D-arabino-6-Phospho-hex-3-ulose | cytosol | 4.1.2.43 | sam:MW0525 | -
rxn28146_c: Erythrose-4-Phosphate Epimerase | D-Ribulose5-phosphate ⇌ D-Xylulose5-phosphate | cytosol | 5.1.3.1 | sau:SA1065 | -
rxn19018_c: 6-Phosphogluconolactonase | H2O + 6-phospho-D-glucono-1-5-lactone ⇌ H+ + 6-Phospho-D-gluconate | cytosol | 3.1.1.31 | sam:MW1862 | -
rxn27876_c: ATP:(R)-glycerate 2-phosphotransferase | Glycerate + ATP ⇌ 2-Phospho-D-glycerate + ADP + H+ | cytosol | 2.7.1.-, 2.7.1.165, 2.7.1.31 | sam:MW0704 or sam:MW2356 or caer:CSV91_07250 | -
rxn33469_c: Ribokinase | D-Ribose + ATP ⇌ ADP + H+ + ribose-5-phosphate | cytosol | 2.7.1.15 | mbj:KQ51_01759 or sam:MW0244 | -
rxn38273_c: 5-phosphoribose pyrophosphorylase | ATP + ribose-5-phosphate ⇌ AMP + H+ + PRPP | cytosol | 2.7.6.1 | sau:SA0458 | -
rxn01986_c: 2-Deoxy-D-ribose 1-phosphate 1,5-phosphomutase | deoxyribose-1-phosphate ⇌ deoxyribose-5-phosphate | cytosol | 5.4.2.7 | sau:SA0134 | -
rxn01987_c: Deoxyribokinase | ADP + H+ + deoxyribose-5-phosphate ⇌ Thyminose + ATP | cytosol | 2.7.1.15 | mbj:KQ51_01759 or sam:MW0244 | -
rxn38115_c: 6-phosphoglucose dehydrogenase | NADP + beta-D-Glucose 6-phosphate ⇌ 6-phospho-D-glucono-1-5-lactone + NADPH + H+ | cytosol | 1.1.1.49 | sau:SA1336 | -

Genes: apv:Apar_0129, sau:SA1177, salx:SALLE_v1c03860, sam:MW2411, sau:SA0134, sau:SA2127, pcay:FRD00_24375, tmt:Tmath_0186, sam:MW0526, sam:MW0112, sam:MW2061, fpsz:AMR72_17290, sam:MW0704, sam:MW2356, caer:CSV91_07250, mbj:KQ51_01759, sam:MW0244, mkr:MKOR_00050, sau:SA1342, snu:SPNA45_01674, sam:MW2424, sau:SA0458, sam:MW0525, sau:SA1336, sau:SA1065, lyg:C1N55_02070, sam:MW1862, sah:SaurJH1_1868